Nitrotoluene degradation in Aciduliprofundum boonei (strain DSM 19572 / T469)
Subsystem of Path2Models BMID000000141963, a genome-scale metabolic model of Aciduliprofundum boonei (strain DSM 19572 / T469). It holds 1 reaction and 8 genes.
The model assigns no subsystems; reactions are grouped by the KEGG pathway of their KEGG reaction, so a group may be only a fragment of its pathway. Arrows are two-way because the pipeline did not curate directions.

- 2,4-Diamino-6-nitrotoluene <=> 2,4-Diamino-6-hydroxylaminotoluene in the intracellular. R08034 (EC 1.12.7.2, 1.12.99.6, 1.2.7.1, 1.2.7.4, 1.2.99.2, 2.1.1.245), encoded by ABOO_RS01520 or ABOO_RS01525 or ABOO_RS01530 or porB or ABOO_RS07255 or porA or ABOO_RS08010 or ABOO_RS08015.

Genes: ABOO_RS01520, ABOO_RS01525, ABOO_RS01530, porB, ABOO_RS07255, porA, ABOO_RS08010, ABOO_RS08015